Model Exported from COBRA Toolbox (hongzhonglu/yeast_GEM_multi_omics_analysis): Amino sugar and nucleotide sugar metabolism
Organism: Saccharomyces cerevisiae S288C
7 reactions and 9 genes.

1. chitin synthase (r_0272)
   UDP-N-acetyl-alpha-D-glucosamine -> chitin + H+ + UDP  (cytoplasm)
   Genes: CHS3 [YBR023C] or CHS2 [YBR038W] or CHS1 [YNL192W]

2. [1,4-(N-Acetyl-beta-D-glucosaminyl)]n glycanohydrolase (r_4331)
   chitin + H2O <-> N-Acetyl-D-glucosamine  (cytoplasm)
   Genes: CTS2 [YDR371W] or CTS1 [YLR286C]
   Note: added after new annotation (PR #142)

3. phosphoacetylglucosamine mutase (r_0882)
   N-acetyl-D-glucosamine 6-phosphate <-> N-acetyl-alpha-D-glucosamine 1-phosphate  (cytoplasm)
   Genes: PCM1 [YEL058W]

4. phosphoglucosamine mutase (r_0890)
   alpha-D-glucosamine 1-phosphate <-> alpha-D-glucosamine 6-phosphate  (cytoplasm)
   Genes: PCM1 [YEL058W]

5. glucosamine-6-phosphate deaminase (r_0465)
   alpha-D-glucosamine 6-phosphate + H2O -> ammonium + D-fructose 6-phosphate  (cytoplasm)

6. NADH:ferricytochrome-b5 oxidoreductase (r_4196)
   NADH + 2 Ferricytochrome b5 <-> H+ + NAD + 2 Ferrocytochrome b5  (cytoplasm)
   Genes: CBR1 [YIL043C] or PGA3 [YML125C]
   Note: added after new annotation (PR #142)

7. NADH-cytochrome b5 reductase 1 (EC 1.6.2.2) (Microsomal cytochrome b reductase) (P35) (r_4197)
   NADH + 2 Ferricytochrome b5 <-> H+ + NAD + 2 Ferrocytochrome b5  (cytoplasm)
   Genes: CBR1 [YIL043C] or MCR1 [YKL150W] or PGA3 [YML125C]
   Note: added after new annotation (PR #142)